One subsystem of TBE6-bin-05_model_KBase_model (celawson87/reverseEcology), a genome-scale metabolic model of an organism or community that the file does not name: 10 reactions and 6 genes.
The model file names no subsystems; reactions are grouped by the subsystem or pathway that their identifiers have in BiGG, VMH, KEGG or MetaCyc, so a group may be only a fragment of its pathway.

- H2O + Acetyl-CoA + 3-Methyl-2-oxobutanoate → CoA + H+ + 2-Isopropylmalate in the cytosol_0. acetyl CoA 3 methyl 2 oxobutanoate C acetyltransferase thioester hydrolysing carboxymethyl forming (EC 2.3.3.13, 4.1.3.12), encoded by TBE6-bin-05.genome.CDS.3070.
- 2-Isopropylmalate ⇌ H2O + 2-Isopropylmaleate in the cytosol_0. 2-Isopropylmalate hydro-lyase (EC 4.2.1.33), encoded by ((TBE6-bin-05.genome.CDS.2987)) or ((TBE6-bin-05.genome.CDS.2988)) or ((TBE6-bin-05.genome.CDS.2988) and (TBE6-bin-05.genome.CDS.2987)).
- 3-Isopropylmalate ⇌ H2O + 2-Isopropylmaleate in the cytosol_0. 3-Isopropylmalate hydro-lyase (EC 4.2.1.33), encoded by ((TBE6-bin-05.genome.CDS.2987)) or ((TBE6-bin-05.genome.CDS.2988)) or ((TBE6-bin-05.genome.CDS.2987) and (TBE6-bin-05.genome.CDS.2988)).
- 2-Aceto-2-hydroxybutanoate ⇌ (R)-3-Hydroxy-3-methyl-2-oxopentanoate in the cytosol_0. (S)-2-Aceto-2-hydroxybutanoate:NADP+ oxidoreductase (isomerizing) (EC 1.1.1.86, 5.4.99.3), encoded by ((TBE6-bin-05.genome.CDS.2538)) or ((TBE6-bin-05.genome.CDS.2538)).
- NADP + 2,3-Dihydroxy-3-methylvalerate ⇌ NADPH + H+ + (R)-3-Hydroxy-3-methyl-2-oxopentanoate in the cytosol_0. 2 3 Dihydroxy 3 methylpentanoate NADP oxidoreductase isomerizing (EC 1.1.1.86), encoded by ((TBE6-bin-05.genome.CDS.2538)) or ((TBE6-bin-05.genome.CDS.2538)).
- NAD + 3-Isopropylmalate ⇌ NADH + H+ + 2-isopropyl-3-oxosuccinate in the cytosol_0. 3-Isopropylmalate:NAD+ oxidoreductase (EC 1.1.1.85), encoded by ((TBE6-bin-05.genome.CDS.2536)) or ((TBE6-bin-05.genome.CDS.2536)).
- H+ + 2-isopropyl-3-oxosuccinate → CO2 + 4MOP in the cytosol_0. 2-Oxo-4-methyl-3-carboxypentanoate decarboxylation, encoded by TBE6-bin-05.genome.CDS.2536.
- 2,3-Dihydroxy-3-methylvalerate → H2O + 3MOP in the cytosol_0. 2 3 Dihydroxy 3 methylpentanoate hydro lyase (EC 4.2.1.9), encoded by TBE6-bin-05.genome.CDS.2541.
- NADH + CO2 + 2-Oxobutyrate ⇌ NAD + D-erythro-3-Methylmalate in the cytosol_0. 2R 3S 3 methylmalate NAD oxidoreductase (EC 1.1.1.85), encoded by TBE6-bin-05.genome.CDS.2536.
- NADP + 2,3-Dihydroxy-isovalerate ⇌ NADPH + H+ + 2-Oxo-3-hydroxyisovalerate in the cytosol_0. 2 3 Dihydroxy 3 methylbutanoate NADP oxidoreductase isomerizing (EC 1.1.1.86), encoded by ((TBE6-bin-05.genome.CDS.2538)) or ((TBE6-bin-05.genome.CDS.2538)).

Genes: TBE6-bin-05.genome.CDS.3070, TBE6-bin-05.genome.CDS.2538, TBE6-bin-05.genome.CDS.2987, TBE6-bin-05.genome.CDS.2988, TBE6-bin-05.genome.CDS.2536, TBE6-bin-05.genome.CDS.2541

Subsystem: Valine, leucine and isoleucine biosynthesis